Bordetella pertussis Tohama I SEED model (ModelSEED/ProjectNotebooks): KDO2-Lipid A biosynthesis
Organism: Bordetella pertussis Tohama I
13 reactions and 12 genes.

reaction | equation | compartment | EC | gene rule | PMID
rxn06729: (R)-3-Hydroxytetradecanoly-[acyl-carrier-protein]:UDP-N-acetyl- | UDP-N-acetylglucosamine + HMA => UDP-3-O-(beta-hydroxymyristoyl)-N-acetylglucosamine + ACP | cytosol | 2.3.1.129 | peg.1251 | -
rxn03146: UDP-3-O-acetylglucosamine deacetylase | H2O + UDP-3-O-(beta-hydroxymyristoyl)-N-acetylglucosamine <=> Acetate + UDP-3-O-(beta-hydroxymyristoyl)-D-glucosamine | cytosol | 3.5.1.- | peg.2665 | -
rxn06723: UDP-3-O-(3-hydroxymyristoyl)glucosamine acyltransferase | UDP-3-O-(beta-hydroxymyristoyl)-D-glucosamine + HMA => H+ + UDP-2,3-bis(3-hydroxytetradecanoyl)glucosamine + ACP | cytosol | 2.3.1.- | peg.1249 | -
rxn03159: UDP-2,3-bis(3-hydroxytetradecanoyl)-beta-D-glucosamine:2,3-bis-(3- | UDP-2,3-bis(3-hydroxytetradecanoyl)glucosamine + Lipid X <=> UDP + Lipid A disaccharide | cytosol | 2.4.1.182 | peg.1252 | -
rxn03181: ATP:2,3,2',3'-tetrakis(3-hydroxytetradecanoyl)-D-glucosaminyl-beta- | ATP + Lipid A disaccharide <=> ADP + Lipid IV(A) | cytosol | 2.7.1.130 | peg.2443 | -
rxn03182: 3-deoxy-D-manno-octulosonic acid transferase | CMP-KDO + Lipid IV(A) <=> CMP + KDO-lipid IV(A) | cytosol | 2.-.-.- | peg.77 | -
rxn03439: 3-deoxy-D-manno-octulosonic acid transferase | CMP-KDO + KDO-lipid IV(A) <=> CMP + kdo2-lipid iva | cytosol | 2.-.-.- | peg.77 | -
rxn06865: Endotoxin Synthesis (lauroyl transferase) | kdo2-lipid iva + Dodecanoyl-ACP => Lauroyl-KDO2-lipid IV(A) + ACP | cytosol | 2.3.1.- | peg.2716 | -
rxn03130: UDP-2,3-bis(3-hydroxytetradecanoyl)glucosamine diphosphatase | H2O + UDP-2,3-bis(3-hydroxytetradecanoyl)glucosamine => UMP + Lipid X | cytosol | 3.6.1.- | peg.1667 | -
rxn02331: 2-Dehydro-3-deoxy-D-octonate-8-phosphate | H2O + Phosphoenolpyruvate + D-Arabinose5-phosphate => Phosphate + H+ + 3-Deoxy-D-manno-octulosonate8-phosphate | cytosol | 2.5.1.55 | peg.2095 | -
rxn02404: 3-Deoxy-D-manno-octulosonate-8-phosphate 8-phosphohydrolase | H2O + 3-Deoxy-D-manno-octulosonate8-phosphate => Phosphate + H+ + KDO | cytosol | 3.1.3.45 | peg.611 | -
rxn02405: CTP:3-deoxy-D-manno-octulosonate cytidylyltransferase | CTP + KDO => PPi + CMP-KDO | cytosol | 2.7.7.38 | peg.2445 | -
rxn01117: D-Arabinose-5-phosphate ketol-isomerase | D-Arabinose5-phosphate <=> D-Ribulose5-phosphate | cytosol | 5.3.1.13 | peg.612 | -